Fructose and mannose metabolism in Lactiplantibacillus plantarum
Subsystem of Lactobacillus plantarum strain RI-505 (Tjmoutinho/Lactobacillus), a genome-scale metabolic model of Lactiplantibacillus plantarum. It holds 8 reactions and 10 genes.
The model file names no subsystems; reactions are grouped by the subsystem or pathway that their identifiers have in BiGG, VMH, KEGG or MetaCyc, so a group may be only a fragment of its pathway.

1. ATP:6-deoxy-L-galactose 1-phosphotransferase (rxn02262_c), EC 2.7.1.52
   ATP + L-Fucose <=> ADP + H+ + L-Fucose 1-phosphate  (cytosol)
   Genes: 1590_._381_._peg_._602

2. ATP:D-fructose 1-phosphotransferase (rxn00627_c), EC 2.7.1.3
   ATP + D-Fructose <=> ADP + H+ + D-fructose-1-phosphate  (cytosol)
   Genes: 1590_._381_._peg_._1069

3. ATP:D-fructose-1-phosphate 6-phosphotransferase (rxn01492_c), EC 2.7.1.56
   ATP + D-fructose-1-phosphate <=> ADP + H+ + D-fructose-1,6-bisphosphate  (cytosol)
   Genes: 1590_._381_._peg_._602 or 1590_._381_._peg_._2452

4. D-Fructose 1-phosphate D-glyceraldehyde-3-phosphate-lyase (rxn01870_c), EC 4.1.2.13
   D-fructose-1-phosphate <=> Glycerone-phosphate + D-Glyceraldehyde  (cytosol)
   Genes: 1590_._381_._peg_._1697

5. L-Rhamnulose-1-phosphate lactaldehyde-lyase (rxn01621_c), EC 4.1.2.19
   L-Rhamnulose 1-phosphate <=> Glycerone-phosphate + L-Lactaldehyde  (cytosol)
   Genes: 1590_._381_._peg_._2747 or (1590_._381_._peg_._1304 or 1590_._381_._peg_._2719)

6. ATP:D-glyceraldehyde 3-phosphotransferase (rxn00780_c), EC 2.7.1.28
   ATP + D-Glyceraldehyde <=> ADP + H+ + Glyceraldehyde3-phosphate  (cytosol)
   Genes: 1590_._381_._peg_._545

7. L-Rhamnose ketol-isomerase (rxn01761_c), EC 5.3.1.14
   L-Rhamnose <=> L-Rhamnulose  (cytosol)
   Genes: 1590_._381_._peg_._2748 or 1590_._381_._peg_._2748

8. ATP:L-rhamnulose 1-phosphotransferase (rxn02161_c), EC 2.7.1.5
   ATP + L-Rhamnulose <=> ADP + H+ + L-Rhamnulose 1-phosphate  (cytosol)
   Genes: 1590_._381_._peg_._2750